Transport, Inner Membrane in an organism or community that the file does not name (part 2 of 2)
Subsystem of SRR9275024.asm1 (Gibbons-Lab/2021_microbiome_course_data), a genome-scale metabolic model of an organism or community that the file does not name. It holds 201 reactions and 98 genes.
The model file names no subsystems; reactions are grouped by the subsystem or pathway that their identifiers have in BiGG, VMH, KEGG or MetaCyc, so a group may be only a fragment of its pathway.

105. Ammonium transport out via K+ antiport (periplasm)
   Potassium [cytosol] + Ammonium [periplasm] -> Potassium [periplasm] + Ammonium [cytosol]
   Genes: k141_49_104
   MetaNetX MNXR101952

106. Nitrate transport via ABC system (periplasm), EC 3.6.3.26
   ATP [cytosol] + H2O [cytosol] + Nitrate [periplasm] -> ADP [cytosol] + H+ [cytosol] + Nitrate [cytosol] + Phosphate [cytosol]
   Genes: k141_50_15
   Rhea 13181, 13182; MetaNetX MNXR101991

107. Ornithine transport via ABC system (periplasm), EC 3.6.3.21
   ATP [cytosol] + H2O [cytosol] + Ornithine [periplasm] -> ADP [cytosol] + H+ [cytosol] + Ornithine [cytosol] + Phosphate [cytosol]
   Genes: k141_74_53 or (k141_3_8 and k141_74_53) or (k141_3_8 and k141_3_9 and k141_74_53) or (k141_3_8 and k141_53_107 and k141_53_53 and k141_53_56)
   Rhea 29883, 29884; MetaNetX MNXR102222

108. Phosphatidate transport via ABC system (n-C12:0, periplasm)
   ATP [cytosol] + H2O [cytosol] + 1,2-didodecanoyl-sn-glycerol 3-phosphate [cytosol] -> ADP [cytosol] + H+ [cytosol] + 1,2-didodecanoyl-sn-glycerol 3-phosphate [periplasm] + Phosphate [cytosol]
   Genes: k141_2_18
   MetaNetX MNXR102304

109. Phosphatidate transport via ABC system (n-C14:0, periplasm)
   ATP [cytosol] + H2O [cytosol] + 1,2-ditetradecanoyl-sn-glycerol 3-phosphate [cytosol] -> ADP [cytosol] + H+ [cytosol] + 1,2-ditetradecanoyl-sn-glycerol 3-phosphate [periplasm] + Phosphate [cytosol]
   Genes: k141_2_18
   MetaNetX MNXR102305

110. Phosphatidate transport via ABC system (n-C14:1, periplasm)
   ATP [cytosol] + H2O [cytosol] + 1,2-ditetradec-7-enoyl-sn-glycerol 3-phosphate [cytosol] -> ADP [cytosol] + H+ [cytosol] + 1,2-ditetradec-7-enoyl-sn-glycerol 3-phosphate [periplasm] + Phosphate [cytosol]
   Genes: k141_2_18
   MetaNetX MNXR102306

111. Phosphatidate transport via ABC system (n-C16:0, periplasm)
   ATP [cytosol] + H2O [cytosol] + 1,2-dihexadecanoyl-sn-glycerol 3-phosphate [cytosol] -> ADP [cytosol] + H+ [cytosol] + 1,2-dihexadecanoyl-sn-glycerol 3-phosphate [periplasm] + Phosphate [cytosol]
   Genes: k141_2_18
   MetaNetX MNXR102307

112. Phosphatidate transport via ABC system (n-C16:1, periplasm)
   ATP [cytosol] + H2O [cytosol] + 1,2-dihexadec-9-enoyl-sn-glycerol 3-phosphate [cytosol] -> ADP [cytosol] + H+ [cytosol] + 1,2-dihexadec-9-enoyl-sn-glycerol 3-phosphate [periplasm] + Phosphate [cytosol]
   Genes: k141_2_18
   MetaNetX MNXR102308

113. Phosphatidate transport via ABC system (n-C18:0, periplasm)
   ATP [cytosol] + H2O [cytosol] + 1,2-dioctadecanoyl-sn-glycerol 3-phosphate [cytosol] -> ADP [cytosol] + H+ [cytosol] + 1,2-dioctadecanoyl-sn-glycerol 3-phosphate [periplasm] + Phosphate [cytosol]
   Genes: k141_2_18
   MetaNetX MNXR102309

114. Phosphatidate transport via ABC system (n-C18:1, periplasm)
   ATP [cytosol] + H2O [cytosol] + 1,2-dioctadec-11-enoyl-sn-glycerol 3-phosphate [cytosol] -> ADP [cytosol] + H+ [cytosol] + 1,2-dioctadec-11-enoyl-sn-glycerol 3-phosphate [periplasm] + Phosphate [cytosol]
   Genes: k141_2_18
   MetaNetX MNXR102310

115. Phosphatidylethanolamine transport via ABC system (n-C12:0, periplasm)
   ATP [cytosol] + H2O [cytosol] + Phosphatidylethanolamine (didodecanoyl, n-C12:0) [cytosol] -> ADP [cytosol] + H+ [cytosol] + Phosphatidylethanolamine (didodecanoyl, n-C12:0) [periplasm] + Phosphate [cytosol]
   Genes: k141_2_18
   MetaNetX MNXR102441

116. Phosphatidylethanolamine transport via ABC system (n-C14:0, periplasm)
   ATP [cytosol] + H2O [cytosol] + Phosphatidylethanolamine (ditetradecanoyl, n-C14:0) [cytosol] -> ADP [cytosol] + H+ [cytosol] + Phosphatidylethanolamine (ditetradecanoyl, n-C14:0) [periplasm] + Phosphate [cytosol]
   Genes: k141_2_18
   MetaNetX MNXR102442

117. Phosphatidylethanolamine transport via ABC system (n-C14:1, periplasm)
   ATP [cytosol] + H2O [cytosol] + Phosphatidylethanolamine (ditetradec-7-enoyl, n-C14:1) [cytosol] -> ADP [cytosol] + H+ [cytosol] + Phosphatidylethanolamine (ditetradec-7-enoyl, n-C14:1) [periplasm] + Phosphate [cytosol]
   Genes: k141_2_18
   MetaNetX MNXR102443

118. Phosphatidylethanolamine transport via ABC system (n-C16:0, periplasm)
   ATP [cytosol] + H2O [cytosol] + Phosphatidylethanolamine (dihexadecanoyl, n-C16:0) [cytosol] -> ADP [cytosol] + H+ [cytosol] + Phosphatidylethanolamine (dihexadecanoyl, n-C16:0) [periplasm] + Phosphate [cytosol]
   Genes: k141_2_18
   MetaNetX MNXR102444

119. Phosphatidylethanolamine transport via ABC system (n-C16:1, periplasm)
   ATP [cytosol] + H2O [cytosol] + Phosphatidylethanolamine (dihexadec-9enoyl, n-C16:1) [cytosol] -> ADP [cytosol] + H+ [cytosol] + Phosphatidylethanolamine (dihexadec-9enoyl, n-C16:1) [periplasm] + Phosphate [cytosol]
   Genes: k141_2_18
   MetaNetX MNXR102445

120. Phosphatidylethanolamine transport via ABC system (n-C18:0, periplasm)
   ATP [cytosol] + H2O [cytosol] + Phosphatidylethanolamine (dioctadecanoyl, n-C18:0) [cytosol] -> ADP [cytosol] + H+ [cytosol] + Phosphatidylethanolamine (dioctadecanoyl, n-C18:0) [periplasm] + Phosphate [cytosol]
   Genes: k141_2_18
   MetaNetX MNXR102450

121. Phosphatidylethanolamine transport via ABC system (n-C18:1, periplasm)
   ATP [cytosol] + H2O [cytosol] + Phosphatidylethanolamine (dioctadec-11-enoyl, n-C18:1) [cytosol] -> ADP [cytosol] + H+ [cytosol] + Phosphatidylethanolamine (dioctadec-11-enoyl, n-C18:1) [periplasm] + Phosphate [cytosol]
   Genes: k141_2_18
   MetaNetX MNXR102459

122. Phosphatidylglycerol transport via ABC system (n-C12:0, periplasm)
   ATP [cytosol] + H2O [cytosol] + Phosphatidylglycerol (didodecanoyl, n-C12:0) [cytosol] -> ADP [cytosol] + H+ [cytosol] + Phosphatidylglycerol (didodecanoyl, n-C12:0) [periplasm] + Phosphate [cytosol]
   Genes: k141_2_18
   MetaNetX MNXR102516

123. Phosphatidylglycerol transport via ABC system (n-C14:0, periplasm)
   ATP [cytosol] + H2O [cytosol] + Phosphatidylglycerol (ditetradecanoyl, n-C14:0) [cytosol] -> ADP [cytosol] + H+ [cytosol] + Phosphatidylglycerol (ditetradecanoyl, n-C14:0) [periplasm] + Phosphate [cytosol]
   Genes: k141_2_18
   MetaNetX MNXR102517

124. Phosphatidylglycerol transport via ABC system (n-C14:1, periplasm)
   ATP [cytosol] + H2O [cytosol] + Phosphatidylglycerol (ditetradec-7-enoyl, n-C14:1) [cytosol] -> ADP [cytosol] + H+ [cytosol] + Phosphatidylglycerol (ditetradec-7-enoyl, n-C14:1) [periplasm] + Phosphate [cytosol]
   Genes: k141_2_18
   MetaNetX MNXR102518

125. Phosphatidylglycerol transport via ABC system (n-C16:0, periplasm)
   ATP [cytosol] + H2O [cytosol] + Phosphatidylglycerol (dihexadecanoyl, n-C16:0) [cytosol] -> ADP [cytosol] + H+ [cytosol] + Phosphatidylglycerol (dihexadecanoyl, n-C16:0) [periplasm] + Phosphate [cytosol]
   Genes: k141_2_18
   MetaNetX MNXR102519

126. Phosphatidylglycerol transport via ABC system (n-C16:1, periplasm)
   ATP [cytosol] + H2O [cytosol] + Phosphatidylglycerol (dihexadec-9-enoyl, n-C16:1) [cytosol] -> ADP [cytosol] + H+ [cytosol] + Phosphatidylglycerol (dihexadec-9-enoyl, n-C16:1) [periplasm] + Phosphate [cytosol]
   Genes: k141_2_18
   MetaNetX MNXR102520

127. Phosphatidylglycerol transport via ABC system (n-C18:0, periplasm)
   ATP [cytosol] + H2O [cytosol] + Phosphatidylglycerol (dioctadecanoyl, n-C18:0) [cytosol] -> ADP [cytosol] + H+ [cytosol] + Phosphatidylglycerol (dioctadecanoyl, n-C18:0) [periplasm] + Phosphate [cytosol]
   Genes: k141_2_18
   MetaNetX MNXR102521

128. Phosphatidylglycerol transport via ABC system (n-C18:1, periplasm)
   ATP [cytosol] + H2O [cytosol] + Phosphatidylglycerol (dioctadec-11-enoyl, n-C18:1) [cytosol] -> ADP [cytosol] + H+ [cytosol] + Phosphatidylglycerol (dioctadec-11-enoyl, n-C18:1) [periplasm] + Phosphate [cytosol]
   Genes: k141_2_18
   MetaNetX MNXR102524

129. Phosphatidylglycerophosphate transport via ABC system (n-C12:0, periplasm)
   ATP [cytosol] + H2O [cytosol] + Phosphatidylglycerophosphate (didodecanoyl, n-C12:0) [cytosol] -> ADP [cytosol] + H+ [cytosol] + Phosphatidylglycerophosphate (didodecanoyl, n-C12:0) [periplasm] + Phosphate [cytosol]
   Genes: k141_2_18
   MetaNetX MNXR102550

130. Phosphatidylglycerophosphate transport via ABC system (n-C14:0, periplasm)
   ATP [cytosol] + H2O [cytosol] + Phosphatidylglycerophosphate (ditetradecanoyl, n-C14:0) [cytosol] -> ADP [cytosol] + H+ [cytosol] + Phosphatidylglycerophosphate (ditetradecanoyl, n-C14:0) [periplasm] + Phosphate [cytosol]
   Genes: k141_2_18
   MetaNetX MNXR102551

131. Phosphatidylglycerophosphate transport via ABC system (n-C14:1, periplasm)
   ATP [cytosol] + H2O [cytosol] + Phosphatidylglycerophosphate (ditetradec-7-enoyl, n-C14:1) [cytosol] -> ADP [cytosol] + H+ [cytosol] + Phosphatidylglycerophosphate (ditetradec-7-enoyl, n-C14:1) [periplasm] + Phosphate [cytosol]
   Genes: k141_2_18
   MetaNetX MNXR102552

132. Phosphatidylglycerophosphate transport via ABC system (n-C16:0, periplasm)
   ATP [cytosol] + H2O [cytosol] + Phosphatidylglycerophosphate (dihexadecanoyl, n-C16:0) [cytosol] -> ADP [cytosol] + H+ [cytosol] + Phosphatidylglycerophosphate (dihexadecanoyl, n-C16:0) [periplasm] + Phosphate [cytosol]
   Genes: k141_2_18
   MetaNetX MNXR102553

133. Phosphatidylglycerophosphate transport via ABC system (n-C16:1, periplasm)
   ATP [cytosol] + H2O [cytosol] + Phosphatidylglycerophosphate (dihexadec-9-enoyl, n-C16:1) [cytosol] -> ADP [cytosol] + H+ [cytosol] + Phosphatidylglycerophosphate (dihexadec-9-enoyl, n-C16:1) [periplasm] + Phosphate [cytosol]
   Genes: k141_2_18
   MetaNetX MNXR102554

134. Phosphatidylglycerophosphate transport via ABC system (n-C18:0, periplasm)
   ATP [cytosol] + H2O [cytosol] + Phosphatidylglycerophosphate (dioctadecanoyl, n-C18:0) [cytosol] -> ADP [cytosol] + H+ [cytosol] + Phosphatidylglycerophosphate (dioctadecanoyl, n-C18:0) [periplasm] + Phosphate [cytosol]
   Genes: k141_2_18
   MetaNetX MNXR102555

135. Phosphatidylglycerophosphate transport via ABC system (n-C18:1, periplasm)
   ATP [cytosol] + H2O [cytosol] + Phosphatidylglycerophosphate (dioctadec-11-enoyl, n-C18:1) [cytosol] -> ADP [cytosol] + H+ [cytosol] + Phosphatidylglycerophosphate (dioctadec-11-enoyl, n-C18:1) [periplasm] + Phosphate [cytosol]
   Genes: k141_2_18
   MetaNetX MNXR102558

136. L-phenylalanine reversible transport via proton symport (periplasm)
   H+ [periplasm] + L-Phenylalanine [periplasm] -> H+ [cytosol] + L-Phenylalanine [cytosol]
   Genes: k141_2_43
   Rhea 28923, 28924; MetaNetX MNXR102635

137. Na+/Propionate symporter (periplasm)
   Sodium [periplasm] + Propionate (n-C3:0) [periplasm] -> Sodium [cytosol] + Propionate (n-C3:0) [cytosol]
   Genes: k141_7_37
   MetaNetX MNXR103093

138. L-proline transport via ABC system (periplasm)
   ATP [cytosol] + H2O [cytosol] + L-Proline [periplasm] -> ADP [cytosol] + H+ [cytosol] + Phosphate [cytosol] + L-Proline [cytosol]
   Genes: k141_12_8 or k141_74_37 or (k141_53_108 and k141_53_110 and k141_53_55) or (k141_14_77 and k141_14_78 and k141_14_79 and k141_14_80)
   Rhea 29815, 29816; MetaNetX MNXR103210

139. L-proline reversible transport via proton symport (periplasm)
   H+ [periplasm] + L-Proline [periplasm] -> H+ [cytosol] + L-Proline [cytosol]
   Genes: k141_2_43 or k141_53_117
   Rhea 28963, 28964; MetaNetX MNXR103211

140. Na+/Proline-L symporter (periplasm)
   Sodium [periplasm] + L-Proline [periplasm] -> Sodium [cytosol] + L-Proline [cytosol]
   Genes: k141_7_37
   Rhea 28967, 28968; MetaNetX MNXR103197

141. Putrescine transport via ABC system (periplasm), EC 3.6.3.31
   ATP [cytosol] + H2O [cytosol] + Putrescine [periplasm] -> ADP [cytosol] + H+ [cytosol] + Phosphate [cytosol] + Putrescine [cytosol]
   Genes: k141_2_4 or k141_31_13 or k141_3_15 or k141_65_30 or (k141_31_13 and k141_48_1)
   Rhea 29995, 29996; MetaNetX MNXR103338

142. Putrescine transport in via proton symport
   H+ [periplasm] + Putrescine [periplasm] -> H+ [cytosol] + Putrescine [cytosol]
   Genes: k141_74_21
   Rhea 28891, 28892; MetaNetX MNXR103340

143. Quinate transport (periplasm)
   Quinate [periplasm] <-> Quinate [cytosol]
   Rhea 35195, 35196; MetaNetX MNXR103397

144. Quinateproton symport transport
   H+ [periplasm] + Quinate [periplasm] -> H+ [cytosol] + Quinate [cytosol]
   Genes: k141_49_21
   MetaNetX MNXR103399

145. R 3 Hydroxy acid transport diffusion C142   periplasm
   3 hydroxy 5Z 8Z tetradecedienic acid [periplasm] <-> 3 hydroxy 5Z 8Z tetradecedienic acid [cytosol]

146. D-ribose transport via ABC system (periplasm), EC 3.6.3.17
   ATP [cytosol] + H2O [cytosol] + D-Ribose [periplasm] -> ADP [cytosol] + H+ [cytosol] + Phosphate [cytosol] + D-Ribose [cytosol]
   Genes: k141_14_47 or (k141_14_47 and k141_53_94) or (k141_14_47 and k141_53_95 and k141_53_97) or (k141_2_12 and k141_36_1 and k141_53_95) or (k141_53_94 and k141_53_95 and k141_53_97) or (k141_53_95 and k141_53_96 and k141_53_97) or (k141_53_94 and k141_53_95 and k141_53_96 and k141_53_97)
   Rhea 29903, 29904; MetaNetX MNXR104034

147. Salmochelin S4 transport via ABC system periplasm
   ATP [cytosol] + H2O [cytosol] + Salmochelin-S4 [cytosol] -> ADP [cytosol] + H+ [cytosol] + Phosphate [cytosol] + Salmochelin-S4 [periplasm]
   Genes: k141_2_19
   MetaNetX MNXR104260

148. Shikimate transport in via proton symport (periplasm)
   H+ [periplasm] + Shikimate [periplasm] -> H+ [cytosol] + Shikimate [cytosol]
   Genes: k141_49_21
   Rhea 28971, 28972; MetaNetX MNXR104393

149. Sulfite transport via ABC system (periplasm)
   ATP [cytosol] + H2O [cytosol] + Sulfite [periplasm] -> ADP [cytosol] + H+ [cytosol] + Phosphate [cytosol] + Sulfite [cytosol]
   Genes: k141_31_13 or (k141_31_13 and k141_69_10)
   MetaNetX MNXR104458

150. Sucrose transport via PEP:Pyr  (periplasm)
   Phosphoenolpyruvate [cytosol] + Sucrose [periplasm] -> Pyruvate [cytosol] + Sucrose 6-phosphate [cytosol]
   Genes: k141_31_62 or k141_69_15
   MetaNetX MNXR104643

151. Trinitrotoluene transport via diffusion  periplasm to cytosol  irreversible
   2 4 6 Trinitrotoluene [periplasm] -> 2 4 6 Trinitrotoluene [cytosol]

152. Trehalose transport via PEP:Pyr PTS (periplasm), EC 2.7.1.69
   Phosphoenolpyruvate [cytosol] + Trehalose [periplasm] -> Pyruvate [cytosol] + Alpha,alpha'-Trehalose 6-phosphate [cytosol]
   Genes: k141_31_62
   MetaNetX MNXR104931

153. L-tryptophan reversible transport via proton symport (periplasm)
   H+ [periplasm] + L-Tryptophan [periplasm] -> H+ [cytosol] + L-Tryptophan [cytosol]
   Genes: k141_2_43
   Rhea 28879, 28880; MetaNetX MNXR104950

154. L-tyrosine reversible transport via proton symport (periplasm)
   H+ [periplasm] + L-Tyrosine [periplasm] -> H+ [cytosol] + L-Tyrosine [cytosol]
   Genes: k141_2_43
   Rhea 28875, 28876; MetaNetX MNXR105003

155. UHBZ1t LPAREN pp RPAREN
   4-Hydroxybenzoate [periplasm] + H+ [periplasm] -> 4-Hydroxybenzoate [cytosol] + H+ [cytosol]
   Genes: k141_56_11
   MetaNetX MNXR105109

156. Uric acid transporter
   H+ [periplasm] + Urate [periplasm] -> H+ [cytosol] + Urate [cytosol]
   Genes: k141_25_199

157. Uracil transport in via proton symport (periplasm)
   H+ [periplasm] + Uracil [periplasm] -> H+ [cytosol] + Uracil [cytosol]
   Genes: k141_25_199 or k141_71_59
   Rhea 29239, 29240; MetaNetX MNXR105148

158. Urea transport via facilitate diffusion (periplasm)
   Urea [periplasm] <-> Urea [cytosol]
   Genes: k141_31_61
   Rhea 32799, 32800; MetaNetX MNXR105156

159. Xanthine transport in via proton symport (periplasm)
   H+ [periplasm] + Xanthine [periplasm] -> H+ [cytosol] + Xanthine [cytosol]
   Genes: k141_25_199 or k141_71_59
   Rhea 29663, 29664; MetaNetX MNXR105227

160. D-xylose transport via ABC system (periplasm)
   ATP [cytosol] + H2O [cytosol] + D-Xylose [periplasm] -> ADP [cytosol] + H+ [cytosol] + Phosphate [cytosol] + D-Xylose [cytosol]
   Genes: (k141_14_47 and k141_14_48) or (k141_14_46 and k141_14_47 and k141_14_48)
   Rhea 29899, 29900; MetaNetX MNXR105268

161. D-xylose transport in via proton symport (periplasm)
   H+ [periplasm] + D-Xylose [periplasm] -> H+ [cytosol] + D-Xylose [cytosol]
   Genes: k141_36_4
   Rhea 28959, 28960; MetaNetX MNXR105271

162. Autoinducer-2 ABC transporter
   ATP [cytosol] + H2O [cytosol] + (2R,4S)-2-methyl-2,3,3,4-tetrahydroxytetrahydrofuran [periplasm] -> ADP [cytosol] + H+ [cytosol] + (2R,4S)-2-methyl-2,3,3,4-tetrahydroxytetrahydrofuran [cytosol] + Phosphate [cytosol]
   Genes: k141_33_30 and k141_53_94

163. Quorum signal AI-2 exporter
   (2R,4S)-2-methyl-2,3,3,4-tetrahydroxytetrahydrofuran [cytosol] -> (2R,4S)-2-methyl-2,3,3,4-tetrahydroxytetrahydrofuran [periplasm]

164. Arsenate reversible transport via symport (periplasm)
   Arsenate [periplasm] + H+ [periplasm] -> Arsenate [cytosol] + H+ [cytosol]
   Genes: k141_25_214
   MetaNetX MNXR96074

165. Arsenate transporter via sodium antiport (periplasm)
   Arsenate [cytosol] + Sodium [periplasm] -> Arsenate [periplasm] + Sodium [cytosol]
   Genes: k141_71_2
   MetaNetX MNXR96075

166. Choline transport via ABC system (periplasm)
   ATP [cytosol] + Choline [periplasm] + H2O [cytosol] -> ADP [cytosol] + Choline [cytosol] + H+ [cytosol] + Phosphate [cytosol]
   Genes: k141_33_26
   Rhea 38715, 38716; MetaNetX MNXR96691

167. Choline transport via proton antiport (periplasm)
   Choline [cytosol] + H+ [periplasm] -> Choline [periplasm] + H+ [cytosol]

168. D-carnitine transport via ABC system (periplasm)
   ATP [cytosol] + D-Carnitine [periplasm] + H2O [cytosol] -> ADP [cytosol] + D-Carnitine [cytosol] + H+ [cytosol] + Phosphate [cytosol]
   Genes: k141_12_8
   MetaNetX MNXR96902

169. L-carnitine/D-carnitine antiporter (periplasm)
   D-Carnitine [cytosol] + L-Carnitine [periplasm] -> D-Carnitine [periplasm] + L-Carnitine [cytosol]
   MetaNetX MNXR96909

170. D-carnitine outward transport (H+ antiport)
   D-Carnitine [periplasm] + H+ [periplasm] -> D-Carnitine [cytosol] + H+ [cytosol]
   Genes: k141_53_117
   MetaNetX MNXR96903

171. Chromate transport via ABC system (periplasm)
   ATP [cytosol] + Chromate [periplasm] + H2O [cytosol] -> ADP [cytosol] + Chromate [cytosol] + H+ [cytosol] + Phosphate [cytosol]
   Genes: k141_31_13 or (k141_31_13 and k141_69_10)
   MetaNetX MNXR96912

172. Chromate transport out via proton antiport (cytoplasm to periplasm)
   Chromate [cytosol] + H+ [periplasm] -> Chromate [periplasm] + H+ [cytosol]
   MetaNetX MNXR96913

173. L-cysteine export via ABC system (cytoplasm to periplasm), EC 3.6.3.21
   ATP [cytosol] + L-Cysteine [cytosol] + H2O [cytosol] -> ADP [cytosol] + L-Cysteine [periplasm] + H+ [cytosol] + Phosphate [cytosol]
   Genes: k141_36_6 or (k141_2_18 and k141_36_6) or (k141_36_6 and k141_53_174)
   Rhea 29783, 29784; MetaNetX MNXR97026

174. L-cysteine uptake via ABC system (periplasm), EC 3.6.3.21
   ATP [cytosol] + L-Cysteine [periplasm] + H2O [cytosol] -> ADP [cytosol] + L-Cysteine [cytosol] + H+ [cytosol] + Phosphate [cytosol]
   Genes: (k141_3_9 and k141_53_53 and k141_53_54) or (k141_53_53 and k141_53_54 and k141_53_56)
   Rhea 29783, 29784; MetaNetX MNXR97025

175. D-arabinose transport via ABC system (periplasm)
   D Arabinose [periplasm] + ATP [cytosol] + H2O [cytosol] -> ADP [cytosol] + D Arabinose [cytosol] + H+ [cytosol] + Phosphate [cytosol]
   Genes: k141_14_44 or k141_14_47
   MetaNetX MNXR95934

176. D-arabinose transport via proton antiport (periplasm)
   D Arabinose [cytosol] + H+ [periplasm] -> D Arabinose [periplasm] + H+ [cytosol]
   MetaNetX MNXR97149

177. D-arabinose transport via proton symport (periplasm)
   D Arabinose [periplasm] + H+ [periplasm] -> D Arabinose [cytosol] + H+ [cytosol]
   Genes: k141_69_16
   MetaNetX MNXR97148

178. Glycine betaine transport via ABC system (periplasm)
   ATP [cytosol] + Glycine betaine [periplasm] + H2O [cytosol] -> ADP [cytosol] + Glycine betaine [cytosol] + H+ [cytosol] + Phosphate [cytosol]
   Genes: k141_33_26
   Rhea 32783, 32784; MetaNetX MNXR100314

179. Glycine betaine transport via proton antiport (periplasm)
   Glycine betaine [cytosol] + H+ [periplasm] -> Glycine betaine [periplasm] + H+ [cytosol]

180. Glycine betaine transport via proton symport (periplasm)
   Glycine betaine [periplasm] + H+ [periplasm] -> Glycine betaine [cytosol] + H+ [cytosol]
   Genes: k141_53_117
   MetaNetX MNXR100315

181. Glycine transport in via proton symport (periplasm)
   Glycine [periplasm] + H+ [periplasm] -> Glycine [cytosol] + H+ [cytosol]
   Genes: k141_2_39
   Rhea 28899, 28900; MetaNetX MNXR100368

182. Glycine transport via facillitated diffusion
   Glycine [cytosol] <-> Glycine [periplasm]
   Genes: k141_31_61

183. Glutathione export via ABC system (cytoplasm to periplasm)
   ATP [cytosol] + Reduced glutathione [cytosol] + H2O [cytosol] -> ADP [cytosol] + Reduced glutathione [periplasm] + H+ [cytosol] + Phosphate [cytosol]
   Genes: k141_2_18 or k141_36_6 or (k141_2_18 and k141_36_6) or (k141_36_6 and k141_53_174)
   Rhea 29787, 29788; MetaNetX MNXR100447

184. Reduced glutathione via ABC system (periplasm)
   ATP [cytosol] + Reduced glutathione [periplasm] + H2O [cytosol] -> ADP [cytosol] + Reduced glutathione [cytosol] + H+ [cytosol] + Phosphate [cytosol]
   Genes: (k141_17_21 and k141_56_19 and k141_56_20) or (k141_17_21 and k141_56_18 and k141_56_19 and k141_56_20)
   Rhea 29787, 29788; MetaNetX MNXR100448

185. L-isoleucine transport via ABC system (periplasm)
   ATP [cytosol] + H2O [cytosol] + L-Isoleucine [periplasm] -> ADP [cytosol] + H+ [cytosol] + L-Isoleucine [cytosol] + Phosphate [cytosol]
   Genes: (k141_53_108 and k141_53_110 and k141_53_55) or (k141_14_77 and k141_14_78 and k141_14_79 and k141_14_80)
   Rhea 29819, 29820; MetaNetX MNXR100821

186. L-isoleucine transport out via proton antiport (periplasm)
   H+ [periplasm] + L-Isoleucine [cytosol] -> H+ [cytosol] + L-Isoleucine [periplasm]
   Genes: k141_61_24

187. L-isoleucine reversible transport via proton symport (periplasm)
   H+ [periplasm] + L-Isoleucine [periplasm] -> H+ [cytosol] + L-Isoleucine [cytosol]
   Genes: k141_33_50
   MetaNetX MNXR100822

188. L-leucine transport via ABC system (periplasm)
   ATP [cytosol] + H2O [cytosol] + L-Leucine [periplasm] -> ADP [cytosol] + H+ [cytosol] + L-Leucine [cytosol] + Phosphate [cytosol]
   Genes: (k141_53_108 and k141_53_110 and k141_53_55) or (k141_14_77 and k141_14_78 and k141_14_79 and k141_14_80)
   Rhea 29807, 29808; MetaNetX MNXR101054

189. L-leucine transport out via proton antiport (periplasm)
   H+ [periplasm] + L-Leucine [cytosol] -> H+ [cytosol] + L-Leucine [periplasm]
   Genes: k141_61_24

190. L-leucine reversible transport via proton symport (periplasm)
   H+ [periplasm] + L-Leucine [periplasm] -> H+ [cytosol] + L-Leucine [cytosol]
   Genes: k141_33_50
   MetaNetX MNXR101055

191. L-methionine transport via ABC system (periplasm)
   ATP [cytosol] + H2O [cytosol] + L-Methionine [periplasm] -> ADP [cytosol] + H+ [cytosol] + L-Methionine [cytosol] + Phosphate [cytosol]
   Genes: (k141_71_7 and k141_71_8) or (k141_71_8 and k141_71_9) or (k141_53_108 and k141_53_110 and k141_53_55)
   Rhea 29779, 29780; MetaNetX MNXR101489

192. L-methionine tranport out via proton antiport (periplasm)
   H+ [periplasm] + L-Methionine [cytosol] -> H+ [cytosol] + L-Methionine [periplasm]
   Genes: k141_61_24

193. Manganese transport in via permease (no H+)
   Manganese [cytosol] -> Manganese [periplasm]
   Genes: k141_31_40

194. Manganese (Mn+2) transport in via proton symport (periplasm)
   H+ [periplasm] + Manganese [periplasm] -> H+ [cytosol] + Manganese [cytosol]
   Genes: k141_13_9 or k141_72_16
   Rhea 29007, 29008; MetaNetX MNXR101681

195. Spermidine transport via ABC system (periplasm), EC 3.6.3.31
   ATP [cytosol] + H2O [cytosol] + Spermidine [periplasm] -> ADP [cytosol] + H+ [cytosol] + Phosphate [cytosol] + Spermidine [cytosol]
   Genes: k141_31_13 or k141_65_30 or (k141_31_13 and k141_48_1)
   Rhea 29999, 30000; MetaNetX MNXR104494

196. Spermidine transport out via proton antiport (periplasm)
   H+ [periplasm] + Spermidine [cytosol] -> H+ [cytosol] + Spermidine [periplasm]
   Rhea 28735, 28736; MetaNetX MNXR104497

197. L-threonine transport via ABC system (periplasm)
   ATP [cytosol] + H2O [cytosol] + L-Threonine [periplasm] -> ADP [cytosol] + H+ [cytosol] + Phosphate [cytosol] + L-Threonine [cytosol]
   Genes: k141_14_77 and k141_14_78 and k141_14_79 and k141_14_80
   MetaNetX MNXR104849

198. L-threonine efflux transport via proton antiport (periplasm)
   H+ [periplasm] + L-Threonine [cytosol] -> H+ [cytosol] + L-Threonine [periplasm]
   Genes: k141_61_28
   Rhea 28995, 28996; MetaNetX MNXR104851

199. L-valine transport via ABC system (periplasm)
   ATP [cytosol] + H2O [cytosol] + L-Valine [periplasm] -> ADP [cytosol] + H+ [cytosol] + Phosphate [cytosol] + L-Valine [cytosol]
   Genes: (k141_53_108 and k141_53_110 and k141_53_55) or (k141_14_77 and k141_14_78 and k141_14_79 and k141_14_80)
   Rhea 29803, 29804; MetaNetX MNXR105187

200. L-valine transport out via proton antiport (periplasm)
   H+ [periplasm] + L-Valine [cytosol] -> H+ [cytosol] + L-Valine [periplasm]
   Genes: k141_61_24

201. L-valine reversible transport via proton symport (periplasm)
   H+ [periplasm] + L-Valine [periplasm] -> H+ [cytosol] + L-Valine [cytosol]
   Genes: k141_33_50
   MetaNetX MNXR105188